Limonene and pinene degradation - Mycobacterium intracellulare subsp. intracellulare
KEGG pathway mid00903
Organism: Mycobacterium intracellulare subsp. intracellulare (Prokaryotes > Bacteria > Actinomycetota > Mycobacterium)
The steps and any description are KEGG's general ones. This genome's genes are matched to them by orthology.
Class: Metabolism > Metabolism of terpenoids and polyketides

## Reactions
* (3S,6R)-6-Isopropenyl-3-methyl-2-oxo-oxepanone => (5R)-6-Hydroxy-5-isopropenyl-2-methylhexanoate. (3S,6R)-6-Isopropenyl-3-methyl-2-oxo-oxepanone + H2O <=> (5R)-6-Hydroxy-5-isopropenyl-2-methylhexanoate (R06391, EC 3.1.1.83). Catalysed by epsilon-lactone hydrolase: MIP_02624, MIP_04719.
* (4R,7R)-4-Isopropenyl-7-methyl-2-oxo-oxepanone => (3R)-6-Hydroxy-3-isopropenyl-heptanoate. (4R,7R)-4-Isopropenyl-7-methyl-2-oxo-oxepanone + H2O <=> (3R)-6-Hydroxy-3-isopropenyl-heptanoate (R06390, EC 3.1.1.83). Catalysed by epsilon-lactone hydrolase: MIP_02624, MIP_04719.
* Perillyl aldehyde => Perillic acid. Perillyl aldehyde + H2O + NAD+ <=> Perillic acid + NADH + H+ (R06366, EC 1.2.1.3). Catalysed by aldehyde dehydrogenase (NAD+): MIP_07359, MIP_07531, MIP_01087, MIP_00227, MIP_07612, MIP_05100, MIP_02677, MIP_01892, MIP_01987, MIP_01378, MIP_02362.
* (3S,6S)-6-Isopropenyl-3-methyl-2-oxo-oxepanone => (5S)-6-Hydroxy-5-isopropenyl-2-methylhexanoate. (3S,6S)-6-Isopropenyl-3-methyl-2-oxo-oxepanone + H2O <=> (5S)-6-Hydroxy-5-isopropenyl-2-methylhexanoate (R06393, EC 3.1.1.83). Catalysed by epsilon-lactone hydrolase: MIP_02624, MIP_04719.
* (4S,7R)-4-Isopropenyl-7-methyl-2-oxo-oxepanone => (3S)-6-Hydroxy-3-isopropenyl-heptanoate. (4S,7R)-4-Isopropenyl-7-methyl-2-oxo-oxepanone + H2O <=> (3S)-6-Hydroxy-3-isopropenyl-heptanoate (R06392, EC 3.1.1.83). Catalysed by epsilon-lactone hydrolase: MIP_02624, MIP_04719.
* (R)-Limonene => Limonene-1,2-epoxide. (R)-Limonene + NADH + Oxygen + H+ <=> Limonene-1,2-epoxide + NAD+ + H2O (R06398, EC 1.14.13.107). Catalysed by limonene 1,2-monooxygenase: MIP_00873, MIP_03599, MIP_03607, MIP_03648.
* Limonene-1,2-epoxide => Limonene-1,2-diol. Limonene-1,2-epoxide + H2O <=> Limonene-1,2-diol (R05784, EC 3.3.2.8). Catalysed by limonene-1,2-epoxide hydrolase: MIP_00271, MIP_03538, MIP_00270, MIP_05207.
* (S)-Limonene => (4S)-Limonene-1,2-epoxide. (S)-Limonene + NADH + H+ + Oxygen <=> (4S)-Limonene-1,2-epoxide + NAD+ + H2O (R09385, EC 1.14.13.107). Catalysed by limonene 1,2-monooxygenase: MIP_00873, MIP_03599, MIP_03607, MIP_03648.
* (4S)-Limonene-1,2-epoxide => (1R,2R,4S)-Limonene-1,2-diol. (4S)-Limonene-1,2-epoxide + H2O <=> (1R,2R,4S)-Limonene-1,2-diol (R09387, EC 3.3.2.8). Catalysed by limonene-1,2-epoxide hydrolase: MIP_00271, MIP_03538, MIP_00270, MIP_05207.
* (S)-Limonene => (4S)-Limonene-1,2-epoxide. (S)-Limonene + NADPH + Oxygen + H+ <=> (4S)-Limonene-1,2-epoxide + NADP+ + H2O (R09389, EC 1.14.13.107). Catalysed by limonene 1,2-monooxygenase: MIP_00873, MIP_03599, MIP_03607, MIP_03648.
* (R)-Limonene => Limonene-1,2-epoxide. (R)-Limonene + NADPH + Oxygen + H+ <=> Limonene-1,2-epoxide + NADP+ + H2O (R09393, EC 1.14.13.107). Catalysed by limonene 1,2-monooxygenase: MIP_00873, MIP_03599, MIP_03607, MIP_03648.
